Tryptophan metabolism in Saccharomyces cerevisiae S288C
Subsystem of CBS7960 (cdanielmachado/yeast_36_strains), a genome-scale metabolic model of Saccharomyces cerevisiae S288C. It holds 10 reactions and 9 genes.
The model file names no subsystems; reactions are grouped by the subsystem or pathway that their identifiers have in BiGG, VMH, KEGG or MetaCyc, so a group may be only a fragment of its pathway.

1. Acetyl CoA C acetyltransferase  mitochondrial (ACACT1m), EC 2.3.1.9
   2 Acetyl-CoA → Acetoacetyl-CoA + CoA  (mitochondria)
   Genes: ERG10 [YPL028W]

2. Aldehyde dehydrogenase  indole 3 acetaldehyde  NAD   mitochondrial (ALDD20xm), EC 1.2.1.3
   H2O + Indole 3 acetaldehyde + NAD+ → 2 H+ + Indole 3 acetate + NADH  (mitochondria)
   Genes: ALD4 [YOR374W]

3. L Tryptophanoxygen 2 3 oxidoreductase  decyclizing (TRPO2), EC 1.13.11.11, 1.13.11.52
   O2 + L-Tryptophan → L Formylkynurenine  (cytosol)
   Genes: BNA2 [YJR078W]

4. N Formyl L kynurenine amidohydrolase (FKYNH), EC 3.5.1.9
   L Formylkynurenine + H2O → L Kynurenine + Formate + H+  (cytosol)
   Genes: BNA3 [YJL060W]

5. Kynureninase (KYN), EC 3.7.1.3
   L Kynurenine + H2O → L-Alanine + Anthranilate + H+  (cytosol)
   Genes: BNA5 [YLR231C]

6. Kynurenine 3 monooxygenase (KYN3OX), EC 1.14.13.9
   L Kynurenine + H+ + NADPH + O2 → H2O + 3 Hydroxy L kynurenine + NADP+  (cytosol)
   Genes: BNA4 [YBL098W]

7. 3 Hydroxy L kynurenine hydrolase (HKYNH), EC 3.7.1.3
   H2O + 3 Hydroxy L kynurenine → 3 Hydroxyanthranilate + L-Alanine  (cytosol)
   Genes: BNA5 [YLR231C]

8. 3 hydroxyanthranilate 3 4 dioxygenase (3HAO), EC 1.13.11.6
   3 Hydroxyanthranilate + O2 → 2 Amino 3 carboxymuconate semialdehyde + H+  (cytosol)
   Genes: BNA1 [YJR025C]

9. Quinolinate Synthase  Eukaryotic (QUILSYN)
   2 Amino 3 carboxymuconate semialdehyde → H2O + H+ + Quinolinate  (cytosol)

10. Tryptophan transaminase (TRPTA), EC 2.6.1.27
   2-Oxoglutarate + L-Tryptophan ⇌ L-Glutamate + Indolepyruvate  (cytosol)
   Genes: ARO8 [YGL202W] or ARO9 [YHR137W]

Genes: BNA1, ERG10, ALD4, BNA3, BNA5, BNA4, BNA2, ARO8, ARO9